Toluene degradation in Rickettsia rickettsii str. Hauke
Subsystem of Path2Models BMID000000140634, a genome-scale metabolic model of Rickettsia rickettsii str. Hauke. It holds 1 reaction and 1 gene.
The model assigns no subsystems; reactions are grouped by the KEGG pathway of their KEGG reaction, so a group may be only a fragment of its pathway. Arrows are two-way because the pipeline did not curate directions.

reaction | equation | compartment | EC | gene rule | PMID
Toluene,NADPH:oxogen oxidoreductase (3-hydroxylating) | H2O + 3-phenylphenol + NADP(+) ⇌ H(+) + dioxygen + NADPH + toluene | intracellular | 1.14.13.- | RPM_02360 | -